S1SBMLmodel (Benjamin-Reyes-S/MitoCore-curation-workflow): Lysine degradation (L-pipecolate pathway)
Organism: Homo sapiens
9 reactions and 4 genes.

- H2O + Oxygen + L-Lysine → Hydrogen peroxide + Ammonia + 6-Amino-2-oxohexanoate in the cytosol. LYSOXc MitoCore L-Lysine + Oxygen + H2O --> 6-Amino-2-oxohexanoate + Ammonia + Hydrogen peroxide (EC 1.4.3.14), encoded by unknown gene.
- 6-Amino-2-oxohexanoate ⇌ H2O + delta1-Piperideine-2-carboxylate in the cytosol. PPD2CSPc MitoCore 6-Amino-2-oxohexanoate --> delta1-Piperideine-2-carboxylate + H2O, encoded by Non-Enzymatic.
- H + delta1-Piperideine-2-carboxylate + NADH → L-Pipecolate + NAD in the cytosol. 1PPDCRc MitoCore delta1-Piperideine-2-carboxylate + NADH + H+ --> L-Pipecolate + NAD+ (EC 1.5.1.1, 1.5.1.21), encoded by unknown gene.
- Oxygen + L-Pipecolate → Hydrogen peroxide + H + (S)-2,3,4,5-Tetrahydropyridine-2-carboxylate in the cytosol. LPCOXc MitoCore L-Pipecolate + Oxygen --> (S)-2,3,4,5-Tetrahydropyridine-2-carboxylate + Hydrogen peroxide (EC 1.5.3.7), encoded by PIPOX.
- H2O + H + (S)-2,3,4,5-Tetrahydropyridine-2-carboxylate ⇌ L-2-Aminoadipate 6-semialdehyde in the cytosol. RE1254C (S)-2,3,4,5-Tetrahydropyridine-2-carboxylate + H2O --> L-2-Aminoadipate 6-semialdehyde (EC 1.4.1.18), encoded by unknown gene.
- H2O [cytosol] + NAD [cytosol] + L-2-Aminoadipate 6-semialdehyde [cytosol] + 7.19632e-06 Pseudo-metabolite of protein ENSG00000164904 [sMOMENT] + 0.000420891 prot_pool pseudometabolite for unmeasured proteins [autoPACMEN] → 2 H [cytosol] + NADH [cytosol] + L-2-Aminoadipate [cytosol]. r0594 L-2-Aminoadipate6-semialdehyde+NAD++H2O-->L-2-Aminoadipate+NADH+H+ (EC 1.2.1.31), encoded by ALDH7A1.
- 2-Oxoglutarate [mitochondrion] + L-2-Aminoadipate [cytosol] + 0.82 Proton Motive Force [cytosol] → 2-Oxoglutarate [cytosol] + L-2-Aminoadipate [mitochondrion] + 0.82 Proton Motive Force [mitochondrion]. 2AMADPTmB MitoCore Oxodicarboxylate carrier (ODC) - L-aminoadipate (in) for oxoglutarate (out), encoded by SLC25A21.
- 2-Oxoglutarate [cytosol] + L-2-Aminoadipate [mitochondrion] + H [cytosol] + 0.18 Proton Motive Force [cytosol] → 2-Oxoglutarate [mitochondrion] + L-2-Aminoadipate [cytosol] + H [mitochondrion] + 0.18 Proton Motive Force [mitochondrion]. 2AMADPTmC MitoCore Oxodicarboxylate carrier (ODC) reverse - L-aminoadipate (out) for oxoglutarate (in), encoded by SLC25A21.
- H + delta1-Piperideine-2-carboxylate + NADPH → L-Pipecolate + NADP in the cytosol. 1PPDCRc NADPH MitoCore delta1-Piperideine-2-carboxylate + NADPH + H+ --> L-Pipecolate + NADP+ (EC 1.5.1.1, 1.5.1.21), encoded by unknown gene.

Genes: Non-Enzymatic, PIPOX, SLC25A21, ALDH7A1